One subsystem of AGORA2 Escherichia coli O104 H4 str 11 02030, a genome-scale metabolic model of Escherichia coli O104 H4 str 11 02030, version 2.01: 13 reactions and 11 genes.

1. ATP:Pantothenate 4-Phosphotransferase, EC 2.7.1.33
   ATP + pantetheine <=> ADP + H+ + Pantetheine 4-phosphate  (cytosol)
   Genes: 1240768.3.2742_7.peg

2. Phosphopantetheine Adenylyltransferase (Ec 2.7.7.3)
   ATP + H+ + Pantetheine 4-phosphate => Dephospho-CoA + Diphosphate  (cytosol)
   Genes: 1240768.3.2122_15.peg

3. Dephospho Coenzyme A Kinase, EC 2.7.1.24
   ATP + Dephospho-CoA => ADP + CoA + H+  (cytosol)
   Genes: 1240768.3.3373_12.peg

4. 2 dehydropantoate formaldehyde lyase 3 methyl 2 oxobutanoate forming
   2-Dehydropantoate <=> 3-methyl-2-oxobutanoate + formaldehyde  (cytosol)
   Genes: BAE56_RS13805

5. 3-methyl-2-oxobutanoate hydroxymethyltransferase, EC 2.1.2.11
   3-methyl-2-oxobutanoate + H2O + 5,10-Methylenetetrahydrofolate => 2-Dehydropantoate + 5,6,7,8-Tetrahydrofolate  (cytosol)
   Genes: 1240768.3.3406.peg

6. 2-dehydropantoate 2-reductase, EC 1.1.1.169
   2-Dehydropantoate + H+ + NADPH => NADP+ + (R)-Pantoate  (cytosol)
   Genes: 1240768.3.3730.peg

7. pantothenate synthase, EC 6.3.2.1
   beta-alanine + ATP + (R)-Pantoate => AMP + H+ + (R)-Pantothenate + Diphosphate  (cytosol)
   Genes: 1240768.3.3405.peg

8. Pantothenate Kinase, EC 2.7.1.33
   ATP + (R)-Pantothenate => D-4-Phosphopantothenate + ADP + H+  (cytosol)
   Genes: 1240768.3.2742_7.peg

9. Phosphopantothenate-Cysteine Ligase, EC 6.3.2.-, 6.3.2.5
   D-4-Phosphopantothenate + ATP + L-cysteine => N-((R)-4-Phosphopantothenoyl)-L-cysteine + AMP + H+ + Diphosphate  (cytosol)
   Genes: BAE56_RS10540

10. Phosphopantothenoylcysteine Decarboxylase, EC 4.1.1.36
   N-((R)-4-Phosphopantothenoyl)-L-cysteine + H+ => CO2 + Pantetheine 4-phosphate  (cytosol)
   Genes: 1240768.3.2127.peg

11. (R)-4-Phosphopantothenate:L-Cysteine Ligase Ec:6.3.2.5
   D-4-Phosphopantothenate + CTP + L-cysteine => N-((R)-4-Phosphopantothenoyl)-L-cysteine + CMP + H+ + Diphosphate  (cytosol)
   Genes: 1240768.3.2127.peg

12. acyl-carrier protein synthase, EC 2.7.8.7
   apoprotein + CoA => acyl carrier protein + H+ + adenosine 3,5-bismonophosphate(4-)  (cytosol)
   Genes: BAE56_RS04405

13. [acyl-carrier-protein] phosphodiesterase, EC 3.1.4.14
   acyl carrier protein + H2O => apoprotein + H+ + Pantetheine 4-phosphate  (cytosol)
   Genes: BAE56_RS18395

Subsystem: CoA synthesis